Path2Models BMID000000141453: Carbon fixation in photosynthetic organisms
Organism: Mycobacterium leprae (strain Br4923)
20 reactions and 26 genes.
The model assigns no subsystems; reactions are grouped by the KEGG pathway of their KEGG reaction, so a group may be only a fragment of its pathway. Arrows are two-way because the pipeline did not curate directions.

reaction | equation | compartment | EC | gene rule | PMID
MNXR2184_i: D-fructose-1,6-bisphosphate D-glyceraldehyde-3-phosphate-lyase (glycerone-phosphate-forming) | D-fructofuranose 1,6-bisphosphate(4-) <-> D-glyceraldehyde 3-phosphate + glycerone phosphate | intracellular | 4.1.2.13 | MLBr_00286 or MetaCyc_GJP6_296_MONOMER | -
MNXR2549_i: D-glyceraldehyde-3-phosphate:NAD+ oxidoreductase (phosphorylating) | H(+) + NADH(2-) + 3-phosphonato-D-glyceroyl phosphate(4-) <-> D-glyceraldehyde 3-phosphate + NAD(+) + phosphate | intracellular | 1.2.1.12, 1.2.1.13, 1.2.1.59 | MLBr_00570 or MetaCyc_GJP6_582_MONOMER | -
MNXR5115_i: D-glyceraldehyde-3-phosphate aldose-ketose-isomerase | glycerone phosphate <-> D-glyceraldehyde 3-phosphate | intracellular | 5.3.1.1 | MLBr_00572 or MetaCyc_GJP6_584_MONOMER | -
MNXR56324_i: Sedoheptulose-7-phosphate:D-glyceraldehyde-3-phosphate glycolaldehyde transferase | sedoheptulose 7-phosphate(2-) + D-glyceraldehyde 3-phosphate <-> D-xylulose 5-phosphate(2-) + D-ribose 5-phosphate | intracellular | 2.2.1.1 | MLBr_00583 or MetaCyc_GJP6_595_MONOMER | -
MNXR55894_i: D-ribose-5-phosphate aldose-ketose-isomerase | D-ribulose 5-phosphate(2-) <-> D-ribose 5-phosphate | intracellular | 5.3.1.20, 5.3.1.6 | MLBr_01484 or MetaCyc_GJP6_1515_MONOMER | -
MNXR4653_i: D-Ribulose-5-phosphate 3-epimerase | D-xylulose 5-phosphate(2-) <-> D-ribulose 5-phosphate(2-) | intracellular | 5.1.3.1 | MLBr_00554 or MetaCyc_GJP6_566_MONOMER | -
MNXR35646_i: D-Fructose 6-phosphate:D-glyceraldehyde-3-phosphate glycolaldehyde transferase | D-xylulose 5-phosphate(2-) + D-erythrose 4-phosphate(2-) <-> D-glyceraldehyde 3-phosphate + beta-D-fructofuranose 6-phosphate(2-) | intracellular | 2.2.1.1 | MLBr_00583 or MetaCyc_GJP6_595_MONOMER | -
MNXR2550_i: D-glyceraldehyde-3-phosphate:NADP+ oxidoreductase (phosphorylating) | H(+) + 3-phosphonato-D-glyceroyl phosphate(4-) + NADPH <-> NADP(+) + D-glyceraldehyde 3-phosphate + phosphate | intracellular | 1.2.1.13, 1.2.1.59 | MLBr_00570 | -
MNXR3468_i: (S)-malate:NADP+ oxidoreductase | H(+) + oxaloacetate + NADPH <-> NADP(+) + (S)-malate | intracellular | 1.1.1.299, 1.1.1.82 | MLBr_01091 or MetaCyc_GJP6_1108_MONOMER | -
MNXR3464_i: (S)-malate:NAD+ oxidoreductase | H(+) + NADH(2-) + oxaloacetate <-> NAD(+) + (S)-malate | intracellular | 1.1.1.299, 1.1.1.37, 1.1.1.38 | MLBr_01091 | -
MNXR3470_i: (S)-malate:NAD+ oxidoreductase (decarboxylating) | NAD(+) + (S)-malate <-> NADH(2-) + CO(2) + pyruvate | intracellular | 1.1.1.38, 1.1.1.39, 1.1.1.40, 4.1.1.3 | MetaCyc_GJP6_1108_MONOMER | -
MNXR4381_i: phosphate:oxaloacetate carboxy-lyase (adding phosphate;phosphoenolpyruvate-forming) | H(+) + oxaloacetate + phosphate <-> CO(2) + H2O + phosphoenolpyruvate | intracellular | 4.1.1.31 | MLBr_00578 or MLBr_02624 | -
MNXR4383_i: ATP:oxaloacetate carboxy-lyase (transphosphorylating;phosphoenolpyruvate-forming) | CO(2) + ADP + phosphoenolpyruvate <-> ATP + oxaloacetate | intracellular | 4.1.1.49 | MLBr_00578 or MLBr_02624 or MetaCyc_GJP6_2681_MONOMER | -
MNXR32641_i: L-Aspartate:2-oxoglutarate aminotransferase | oxaloacetate + L-glutamate <-> 2-oxoglutarate + L-aspartate(1-) | intracellular | 2.6.1.1 | MLBr_02502 | -
MNXR32635_i: L-Alanine:2-oxoglutarate aminotransferase | pyruvate + L-glutamate <-> 2-oxoglutarate + L-alanine zwitterion | intracellular | 2.6.1.2 | MLBr_02502 or MLBr_01532 | -
MNXR3471_i: (S)-Malate:NADP+ oxidoreductase(oxaloacetate-decarboxylating) | CO(2) + pyruvate + NADPH <-> NADP(+) + (S)-malate | intracellular | 1.1.1.38, 1.1.1.39, 1.1.1.40, 4.1.1.3 | MetaCyc_GJP6_1108_MONOMER | -
MNXR4389_i: ATP:pyruvate,phosphate phosphotransferase | pyruvate + ATP + phosphate <-> H(+) + diphosphate(3-) + AMP + phosphoenolpyruvate | intracellular | 2.7.9.1 | MLBr_00955 or MetaCyc_GJP6_972_MONOMER | -
MNXR39683_i: D-Fructose-1,6-bisphosphate 1-phosphohydrolase | H2O + D-fructofuranose 1,6-bisphosphate(4-) <-> beta-D-fructofuranose 6-phosphate(2-) + phosphate | intracellular | 3.1.3.11 | MLBr_01946 or MLBr_01701 or MetaCyc_GJP6_1989_MONOMER | -
MNXR2186_i: Sedoheptulose 1,7-bisphosphate D-glyceraldehyde-3-phosphate-lyase | D-erythrose 4-phosphate(2-) + glycerone phosphate <-> sedoheptulose 1,7-bisphosphate(4-) | intracellular | 4.1.2.-, 4.1.2.13 | MLBr_00286 | -
MNXR4189_i: ATP:3-phospho-D-glycerate 1-phosphotransferase | 3-phosphonato-D-glyceroyl phosphate(4-) + ADP <-> 3-phospho-D-glycerate + ATP | intracellular | 2.7.2.3 | MLBr_00571 or MetaCyc_GJP6_583_MONOMER | -